Phosphate and sulfur in Sinorhizobium fredii HH103
Subsystem of EMBL GEMs Sinorhizobium fredii HH103, a genome-scale metabolic model of Sinorhizobium fredii HH103. It holds 7 reactions and 1 gene.
The model file names no subsystems; reactions are grouped by the subsystem or pathway that their identifiers have in BiGG, VMH, KEGG or MetaCyc, so a group may be only a fragment of its pathway.

1. FMN dependent monooxygenase  ethanesulfonate (FDMO1)
   O2 + Ethanesulfonate + Flavin mononucleotide reduced → Acetaldehyde + FMN + H+ + H2O + Sulfite  (cytosol)
   Genes: WP_014329357.1

2. FmnRD dependent monooxygenase  methanesulfonate (FDMO_1)
   Methanesulfonate + O2 + Flavin mononucleotide reduced → Formaldehyde + FMN + H+ + H2O + Sulfite  (cytosol)
   Genes: WP_014329357.1

3. FMN dependent monooxygenase  butanesulfonate (FDMO2_1)
   O2 + Butanesulfonate + Flavin mononucleotide reduced → Butanal + FMN + H+ + H2O + Sulfite  (cytosol)
   Genes: WP_014329357.1

4. FMN dependent monooxygenase  hexanesulfonate (FDMO3_1)
   O2 + Flavin mononucleotide reduced + Hexanesulfonate → FMN + H+ + H2O + Sulfite + Hexanal  (cytosol)
   Genes: WP_014329357.1

5. FMN dependent monooxygenase  taurine (FDMO4_1)
   O2 + Taurine + Flavin mononucleotide reduced → FMN + H+ + H2O + Sulfite + Aminoacetaldehyde  (cytosol)
   Genes: WP_014329357.1

6. FMN dependent monooxygenase  sulfoacetate (FDMO5_1)
   O2 + Flavin mononucleotide reduced + Sulfoacetate → FMN + Glyoxylate + H+ + H2O + Sulfite  (cytosol)
   Genes: WP_014329357.1

7. FMN dependent monooxygenase  isethionate (FDMO6_1)
   O2 + Flavin mononucleotide reduced + Isethionate → FMN + Glycolaldehyde + H+ + H2O + Sulfite  (cytosol)
   Genes: WP_014329357.1